One subsystem of bin51.fa_assembly.RAST.mdl (vicru93/Community-scale-metabolic-modelling-in-AD), a genome-scale metabolic model of an organism or community that the file does not name: 9 reactions and 13 genes.
The model file names no subsystems; reactions are grouped by the subsystem or pathway that their identifiers have in BiGG, VMH, KEGG or MetaCyc, so a group may be only a fragment of its pathway.

reaction | equation | compartment | EC | gene rule | PMID
2,3-Dihydroxy-3-methylbutanoate hydro-lyase | 2,3-Dihydroxy-isovalerate => H2O + 3-Methyl-2-oxobutanoate | cytosol | 4.2.1.9 | bin51.fa_assembly.RAST.CDS.4044_mRNA and bin51.fa_assembly.RAST.CDS.4044 | -
ATP:(R)-pantoate 4-phosphotransferase | ATP + Pantoate <=> ADP + H+ + (2R)-2-hydroxy-3,3-dimethyl-4-(phosphonatooxy)butanoate | cytosol | 2.7.1.169 | bin51.fa_assembly.RAST.CDS.2205 | -
(R)-4-phosphopantoate:beta-alanine ligase (AMP-forming) | ATP + beta-Alanine + (2R)-2-hydroxy-3,3-dimethyl-4-(phosphonatooxy)butanoate => PPi + AMP + 2 H+ + 4-phosphopantothenate | cytosol | 6.3.2.36 | bin51.fa_assembly.RAST.CDS.2131 and bin51.fa_assembly.RAST.CDS.2131_mRNA and bin51.fa_assembly.RAST.CDS.2203_mRNA and bin51.fa_assembly.RAST.CDS.2203 | -
(R)-4'-Phosphopantothenate:L-cysteine ligase | CTP + L-Cysteine + 4-phosphopantothenate => PPi + CMP + 2 H+ + (R)-4'-Phosphopantothenoyl-L-cysteine | cytosol | 6.3.2.5 | bin51.fa_assembly.RAST.CDS.1900 and bin51.fa_assembly.RAST.CDS.2194 | -
N-[(R)-4'-Phosphopantothenoyl]-L-cysteine carboxy-lyase | H+ + (R)-4'-Phosphopantothenoyl-L-cysteine => CO2 + Phosphopantetheine | cytosol | 4.1.1.36 | bin51.fa_assembly.RAST.CDS.1900 and bin51.fa_assembly.RAST.CDS.2194 | -
ATP:pantetheine-4'-phosphate adenylyltransferase | ATP + Phosphopantetheine => PPi + Dephospho-CoA | cytosol | 2.7.7.3 | bin51.fa_assembly.RAST.CDS.172_mRNA and bin51.fa_assembly.RAST.CDS.172 | -
ATP:dephospho-CoA 3'-phosphotransferase | ATP + Dephospho-CoA => ADP + CoA + H+ | cytosol | 2.7.1.24 | bin51.fa_assembly.RAST.CDS.3098_mRNA and bin51.fa_assembly.RAST.CDS.3098 | -
(R)-4'-Phosphopantothenate:L-cysteine ligase | ATP + L-Cysteine + 4-phosphopantothenate => PPi + AMP + 2 H+ + (R)-4'-Phosphopantothenoyl-L-cysteine | cytosol | 6.3.2.51, 6.3.2.5 | bin51.fa_assembly.RAST.CDS.1900 and bin51.fa_assembly.RAST.CDS.2194 | -
CoA:apo-[acyl-carrier-protein] pantetheinephosphotransferase | CoA + apo-ACP => Adenosine 3-5-bisphosphate + ACP | cytosol | 2.7.8.-, 2.7.8.7 | - | -

Genes: bin51.fa_assembly.RAST.CDS.1900, bin51.fa_assembly.RAST.CDS.2194, bin51.fa_assembly.RAST.CDS.4044_mRNA, bin51.fa_assembly.RAST.CDS.4044, bin51.fa_assembly.RAST.CDS.3098_mRNA, bin51.fa_assembly.RAST.CDS.3098, bin51.fa_assembly.RAST.CDS.172_mRNA, bin51.fa_assembly.RAST.CDS.172, bin51.fa_assembly.RAST.CDS.2131, bin51.fa_assembly.RAST.CDS.2131_mRNA, bin51.fa_assembly.RAST.CDS.2203_mRNA, bin51.fa_assembly.RAST.CDS.2203, bin51.fa_assembly.RAST.CDS.2205

Subsystem: Pantothenate and CoA biosynthesis